Pathway: Metabolic pathways - Methanosarcina barkeri 3 (part 3 of 5)
KEGG pathway mbak01100
Organism: Methanosarcina barkeri 3 (Prokaryotes > Archaea > Methanobacteriota > Methanosarcina)
The steps and any description are KEGG's general ones. This genome's genes are matched to them by orthology.

[Histidine biosynthesis, PRPP => histidine (module M00026, partly present)]
1. 5-Phospho-alpha-D-ribose 1-diphosphate <=> 1-(5-Phospho-D-ribosyl)-ATP. 1-(5-Phospho-D-ribosyl)-ATP + Diphosphate <=> ATP + 5-Phospho-alpha-D-ribose 1-diphosphate (R01071, EC 2.4.2.17). Catalysed by ATP phosphoribosyltransferase: MSBR3_2195.
2. 1-(5-Phospho-D-ribosyl)-ATP <=> Phosphoribosyl-AMP. 1-(5-Phospho-D-ribosyl)-ATP + H2O <=> Phosphoribosyl-AMP + Diphosphate (R04035, EC 3.6.1.31). Catalysed by phosphoribosyl-ATP pyrophosphohydrolase: MSBR3_1074.
3. Phosphoribosyl-AMP <=> 5-(5-Phospho-D-ribosylaminoformimino)-1-(5-phosphoribosyl)-imidazole-4-carboxamide. Phosphoribosyl-AMP + H2O <=> 5-(5-Phospho-D-ribosylaminoformimino)-1-(5-phosphoribosyl)-imidazole-4-carboxamide (R04037, EC 3.5.4.19). Catalysed by phosphoribosyl-AMP cyclohydrolase: MSBR3_1522.
4. 5-(5-Phospho-D-ribosylaminoformimino)-1-(5-phosphoribosyl)-imidazole-4-carboxamide <=> N-(5'-Phospho-D-1'-ribulosylformimino)-5-amino-1-(5''-phospho-D-ribosyl)-4-imidazolecarboxamide (R04640, EC 5.3.1.16). Catalysed by phosphoribosylformimino-5-aminoimidazole carboxamide ribotide isomerase: MSBR3_2194, MSBR3_3309.
5. N-(5'-Phospho-D-1'-ribulosylformimino)-5-amino-1-(5''-phospho-D-ribosyl)-4-imidazolecarboxamide <=> D-erythro-1-(Imidazol-4-yl)glycerol 3-phosphate. N-(5'-Phospho-D-1'-ribulosylformimino)-5-amino-1-(5''-phospho-D-ribosyl)-4-imidazolecarboxamide + L-Glutamine <=> D-erythro-1-(Imidazol-4-yl)glycerol 3-phosphate + 1-(5'-Phosphoribosyl)-5-amino-4-imidazolecarboxamide + L-Glutamate (R04558, EC 4.3.2.10). Catalysed by imidazole glycerol-phosphate synthase subunit HisF: MSBR3_1963; imidazole glycerol-phosphate synthase subunit HisH: MSBR3_1533.
6. D-erythro-1-(Imidazol-4-yl)glycerol 3-phosphate <=> 3-(Imidazol-4-yl)-2-oxopropyl phosphate. D-erythro-1-(Imidazol-4-yl)glycerol 3-phosphate <=> 3-(Imidazol-4-yl)-2-oxopropyl phosphate + H2O (R03457, EC 4.2.1.19). Catalysed by imidazoleglycerol-phosphate dehydratase: MSBR3_2193.
7. 3-(Imidazol-4-yl)-2-oxopropyl phosphate <=> L-Histidinol phosphate. L-Histidinol phosphate + 2-Oxoglutarate <=> 3-(Imidazol-4-yl)-2-oxopropyl phosphate + L-Glutamate (R03243, EC 2.6.1.9). Catalysed by histidinol-phosphate aminotransferase: MSBR3_2308.
8. L-Histidinol phosphate <=> L-Histidinol. Reaction R03013. No gene is listed for this step.
9. L-Histidinol <=> L-Histidinal. L-Histidinol + NAD+ <=> L-Histidinal + NADH + H+ (R03012, EC 1.1.1.23). Catalysed by histidinol dehydrogenase: MSBR3_1458.
10. L-Histidinal <=> L-Histidine. L-Histidinal + H2O + NAD+ <=> L-Histidine + NADH + H+ (R01163, EC 1.1.1.23). Catalysed by histidinol dehydrogenase: MSBR3_1458.

[Deoxyribonucleotide biosynthesis, ADP/GDP/CDP/UDP => dATP/dGTP/dCTP/dUTP (module M00053, partly present)]
1. ADP <=> dADP. dADP + Thioredoxin disulfide + H2O <=> Thioredoxin + ADP (R02017, EC 1.17.4.1). Catalysed by ribonucleoside-diphosphate reductase alpha chain: MSBR3_0487.
2. dADP <=> dATP. ATP + dADP <=> ADP + dATP (R01137, EC 2.7.4.6). Catalysed by nucleoside-diphosphate kinase: MSBR3_1256.
3. New starting compound: GDP <=> dGDP. dGDP + Thioredoxin disulfide + H2O <=> GDP + Thioredoxin (R02019, EC 1.17.4.1). Catalysed by ribonucleoside-diphosphate reductase alpha chain: MSBR3_0487.
4. dGDP <=> dGTP. ATP + dGDP <=> ADP + dGTP (R01857, EC 2.7.4.6). Catalysed by nucleoside-diphosphate kinase: MSBR3_1256.
5. New starting compound: CDP <=> dCDP. dCDP + Thioredoxin disulfide + H2O <=> Thioredoxin + CDP (R02024, EC 1.17.4.1). Catalysed by ribonucleoside-diphosphate reductase alpha chain: MSBR3_0487.
6. dCDP <=> dCTP. ATP + dCDP <=> ADP + dCTP (R02326, EC 2.7.4.6). Catalysed by nucleoside-diphosphate kinase: MSBR3_1256.
7. New starting compound: UDP <=> dUDP. dUDP + Thioredoxin disulfide + H2O <=> Thioredoxin + UDP (R02018, EC 1.17.4.1). Catalysed by ribonucleoside-diphosphate reductase alpha chain: MSBR3_0487.
8. dUDP <=> dUTP. ATP + dUDP <=> ADP + dUTP (R02331, EC 2.7.4.6). Catalysed by nucleoside-diphosphate kinase: MSBR3_1256.

[Reductive pentose phosphate cycle (Calvin cycle) (module M00165, partly present)]
1. CO2 + D-Ribulose 1,5-bisphosphate <=> 3-Phospho-D-glycerate. D-Ribulose 1,5-bisphosphate + CO2 + H2O <=> 2 3-Phospho-D-glycerate (R00024, EC 4.1.1.39). Catalysed by ribulose-bisphosphate carboxylase large chain: MSBR3_2349.
2. 3-Phospho-D-glycerate <=> 3-Phospho-D-glyceroyl phosphate. Reaction R01512 (MSBR3_1149, MSBR3_2525), as in step 7 of module M00001.
3. 3-Phospho-D-glyceroyl phosphate <=> D-Glyceraldehyde 3-phosphate. Reaction R01061 (MSBR3_1050, MSBR3_1146), as in step 6 of module M00001. Alternatively: Reaction R01063 (MSBR3_1050, MSBR3_1146), as in step 6 of module M00001.
4. D-Glyceraldehyde 3-phosphate <=> Glycerone phosphate. Reaction R01015 (MSBR3_2374), as in step 5 of module M00001.
5. D-Glyceraldehyde 3-phosphate + Glycerone phosphate <=> D-Fructose 1,6-bisphosphate. Reaction R01068 (MSBR3_2683, MSBR3_2087, MSBR3_2364), as in step 4 of module M00001.
6. D-Fructose 1,6-bisphosphate <=> D-Fructose 6-phosphate. D-Fructose 1,6-bisphosphate + H2O <=> D-Fructose 6-phosphate + Orthophosphate (R00762, EC 3.1.3.11). Catalysed by fructose-1,6-bisphosphatase II: MSBR3_2550.
7. D-Fructose 6-phosphate + D-Glyceraldehyde 3-phosphate <=> D-Erythrose 4-phosphate + D-Xylulose 5-phosphate. Reaction R01067. No gene is listed for this step.
8. D-Erythrose 4-phosphate + Glycerone phosphate <=> Sedoheptulose 1,7-bisphosphate. Reaction R01829. No gene is listed for this step.
9. From the product of step 7: D-Erythrose 4-phosphate + D-Fructose 6-phosphate <=> Sedoheptulose 7-phosphate + D-Glyceraldehyde 3-phosphate. Reaction R08575. No gene is listed for this step.
10. From the product of step 8: Sedoheptulose 1,7-bisphosphate <=> Sedoheptulose 7-phosphate. Reaction R01845. No gene is listed for this step.
11. Sedoheptulose 7-phosphate + D-Glyceraldehyde 3-phosphate <=> D-Ribose 5-phosphate + D-Xylulose 5-phosphate. Reaction R01641. No gene is listed for this step.
12. D-Ribose 5-phosphate <=> D-Ribulose 5-phosphate. Reaction R01056 (MSBR3_0196), as in step 3 of module M00580.
13. From the product of step 11: D-Xylulose 5-phosphate <=> D-Ribulose 5-phosphate. Reaction R01529. No gene is listed for this step.
14. D-Ribulose 5-phosphate <=> D-Ribulose 1,5-bisphosphate. Reaction R01523. No gene is listed for this step.

[Lysine biosynthesis, DAP aminotransferase pathway, aspartate => lysine (module M00527, partly present)]
1. L-Aspartate <=> 4-Phospho-L-aspartate. ATP + L-Aspartate <=> ADP + 4-Phospho-L-aspartate (R00480, EC 2.7.2.4). Catalysed by aspartate kinase: MSBR3_2298.
2. 4-Phospho-L-aspartate <=> L-Aspartate 4-semialdehyde. L-Aspartate 4-semialdehyde + Orthophosphate + NADP+ <=> 4-Phospho-L-aspartate + NADPH + H+ (R02291, EC 1.2.1.11). Catalysed by aspartate-semialdehyde dehydrogenase: MSBR3_2080.
3. L-Aspartate 4-semialdehyde <=> (2S,4S)-4-Hydroxy-2,3,4,5-tetrahydrodipicolinate. L-Aspartate 4-semialdehyde + Pyruvate <=> (2S,4S)-4-Hydroxy-2,3,4,5-tetrahydrodipicolinate + H2O (R10147, EC 4.3.3.7). Catalysed by 4-hydroxy-tetrahydrodipicolinate synthase: MSBR3_3355.
4. (2S,4S)-4-Hydroxy-2,3,4,5-tetrahydrodipicolinate <=> 2,3,4,5-Tetrahydrodipicolinate. 2,3,4,5-Tetrahydrodipicolinate + NAD+ + H2O <=> (2S,4S)-4-Hydroxy-2,3,4,5-tetrahydrodipicolinate + NADH + H+ (R04198, EC 1.17.1.8). Catalysed by 4-hydroxy-tetrahydrodipicolinate reductase: MSBR3_3356. Alternatively: 2,3,4,5-Tetrahydrodipicolinate + NADP+ + H2O <=> (2S,4S)-4-Hydroxy-2,3,4,5-tetrahydrodipicolinate + NADPH + H+ (R04199, EC 1.17.1.8). Catalysed by 4-hydroxy-tetrahydrodipicolinate reductase: MSBR3_3356.
5. 2,3,4,5-Tetrahydrodipicolinate <=> LL-2,6-Diaminoheptanedioate. LL-2,6-Diaminoheptanedioate + 2-Oxoglutarate <=> 2,3,4,5-Tetrahydrodipicolinate + L-Glutamate + H2O (R07613, EC 2.6.1.83). Catalysed by LL-diaminopimelate aminotransferase: MSBR3_0945.
6. LL-2,6-Diaminoheptanedioate <=> meso-2,6-Diaminoheptanedioate. Reaction R02735. No gene is listed for this step.
7. meso-2,6-Diaminoheptanedioate <=> L-Lysine. meso-2,6-Diaminoheptanedioate <=> L-Lysine + CO2 (R00451, EC 4.1.1.20). Catalysed by diaminopimelate decarboxylase: MSBR3_1927.

[Siroheme biosynthesis, glutamyl-tRNA => siroheme (module M00846, partly present)]
1. L-Glutamyl-tRNA(Glu) <=> (S)-4-Amino-5-oxopentanoate. L-Glutamyl-tRNA(Glu) + NADPH + H+ <=> (S)-4-Amino-5-oxopentanoate + tRNA(Glu) + NADP+ (R04109, EC 1.2.1.70). Catalysed by glutamyl-tRNA reductase: MSBR3_1996.
2. (S)-4-Amino-5-oxopentanoate <=> 5-Aminolevulinate. 5-Aminolevulinate <=> (S)-4-Amino-5-oxopentanoate (R02272, EC 5.4.3.8). Catalysed by glutamate-1-semialdehyde 2,1-aminomutase: MSBR3_1998.
3. 5-Aminolevulinate <=> Porphobilinogen. 2 5-Aminolevulinate <=> Porphobilinogen + 2 H2O (R00036, EC 4.2.1.24). Catalysed by porphobilinogen synthase: MSBR3_1997.
4. Porphobilinogen <=> Hydroxymethylbilane. 4 Porphobilinogen + H2O <=> Hydroxymethylbilane + 4 Ammonia (R00084, EC 2.5.1.61). Catalysed by hydroxymethylbilane synthase: MSBR3_1999.
5. Hydroxymethylbilane <=> Uroporphyrinogen III. Hydroxymethylbilane <=> Uroporphyrinogen III + H2O (R03165, EC 4.2.1.75). Catalysed by uroporphyrinogen-III synthase: MSBR3_1691.
6. Uroporphyrinogen III <=> Precorrin 2. Reaction R03194 (MSBR3_1692), as in step 1 of module M00924.
7. Precorrin 2 <=> Sirohydrochlorin. Reaction R03947 (MSBR3_1995), as in step 2 of module M00924.
8. Sirohydrochlorin <=> Siroheme. Reaction R02864. No gene is listed for this step.

[Cobalamin biosynthesis, aerobic, uroporphyrinogen III => precorrin 2 => cobyrinate a,c-diamide (module M00925, partly present)]
1. Uroporphyrinogen III <=> Precorrin 2. Reaction R03194 (MSBR3_1692), as in step 1 of module M00924.
2. Precorrin 2 <=> Precorrin 3A. S-Adenosyl-L-methionine + Precorrin 2 <=> S-Adenosyl-L-homocysteine + Precorrin 3A + H+ (R03948, EC 2.1.1.130). Catalysed by precorrin-2/cobalt-factor-2 C20-methyltransferase: MSBR3_3143.
3. Precorrin 3A <=> Precorrin 3B. Reaction R05217. No gene is listed for this step.
4. Precorrin 3B <=> Precorrin 4. S-Adenosyl-L-methionine + Precorrin 3B <=> S-Adenosyl-L-homocysteine + Precorrin 4 (R05180, EC 2.1.1.131). Catalysed by precorrin-3B C17-methyltransferase / cobalt-factor III methyltransferase: MSBR3_3147.
5. Precorrin 4 <=> Precorrin 5. S-Adenosyl-L-methionine + Precorrin 4 <=> S-Adenosyl-L-homocysteine + Precorrin 5 (R05181, EC 2.1.1.133). Catalysed by precorrin-4/cobalt-precorrin-4 C11-methyltransferase: MSBR3_3144.
6. Precorrin 5 <=> Precorrin 6X. Reaction R05219. No gene is listed for this step.
7. Precorrin 6X <=> Precorrin 6Y. Reaction R05150. No gene is listed for this step.
8. Precorrin 6Y <=> Precorrin 8X. Reaction R05149. No gene is listed for this step.
9. Precorrin 8X <=> Hydrogenobyrinate (R05177, EC 5.4.99.61). Catalysed by precorrin-8X/cobalt-precorrin-8 methylmutase: MSBR3_3148.
10. Hydrogenobyrinate <=> Hydrogenobyrinate a,c diamide. Hydrogenobyrinate + 2 L-Glutamine + 2 ATP + 2 H2O <=> Hydrogenobyrinate a,c diamide + 2 Orthophosphate + 2 L-Glutamate + 2 ADP (R05224, EC 6.3.5.9). Catalysed by cobyrinic acid a,c-diamide synthase: MSBR3_3392.
11. Hydrogenobyrinate a,c diamide <=> Cob(II)yrinate a,c diamide. Hydrogenobyrinate a,c diamide + Cobalt ion + ATP + H2O <=> Cob(II)yrinate a,c diamide + Orthophosphate + ADP + H+ (R05227, EC 6.6.1.2). Catalysed by cobaltochelatase CobN: MSBR3_1509, MSBR3_1711, MSBR3_2065.

[UDP-MurNAc biosynthesis, Fru-6P => UDP-MurNAc (module M00995, partly present)]
1. D-Fructose 6-phosphate <=> D-Glucosamine 6-phosphate. Reaction R00768 (MSBR3_2498), as in step 1 of module M00909.
2. D-Glucosamine 6-phosphate <=> alpha-D-Glucosamine 1-phosphate. Reaction R02060 (MSBR3_2499), as in step 2 of module M00909.
3. alpha-D-Glucosamine 1-phosphate <=> N-Acetyl-alpha-D-glucosamine 1-phosphate. Reaction R05332 (MSBR3_2500), as in step 3 of module M00909.
4. N-Acetyl-alpha-D-glucosamine 1-phosphate <=> UDP-N-acetyl-alpha-D-glucosamine. Reaction R00416 (MSBR3_2500), as in step 4 of module M00909.
5. UDP-N-acetyl-alpha-D-glucosamine <=> UDP-N-acetyl-3-(1-carboxyvinyl)-D-glucosamine. Phosphoenolpyruvate + UDP-N-acetyl-alpha-D-glucosamine <=> UDP-N-acetyl-3-(1-carboxyvinyl)-D-glucosamine + Orthophosphate (R00660, EC 2.5.1.7). Catalysed by UDP-N-acetylglucosamine 1-carboxyvinyltransferase: MSBR3_1624.
6. UDP-N-acetyl-3-(1-carboxyvinyl)-D-glucosamine <=> UDP-N-acetylmuramate. UDP-N-acetylmuramate + NAD+ <=> UDP-N-acetyl-3-(1-carboxyvinyl)-D-glucosamine + NADH + H+ (R03191, EC 1.3.1.98). Catalysed by UDP-N-acetylmuramate dehydrogenase: MSBR3_1623. Alternatively: UDP-N-acetylmuramate + NADP+ <=> UDP-N-acetyl-3-(1-carboxyvinyl)-D-glucosamine + NADPH + H+ (R03192, EC 1.3.1.98). Catalysed by UDP-N-acetylmuramate dehydrogenase: MSBR3_1623.

[NAD biosynthesis, aspartate => quinolinate => NAD (module M00115, partly present)]
1. L-Aspartate <=> Iminoaspartate. L-Aspartate + NAD+ <=> Iminoaspartate + NADH + H+ (R07410, EC 1.4.1.21). Catalysed by aspartate dehydrogenase: MSBR3_1577. Alternatively: L-Aspartate + NADP+ <=> Iminoaspartate + NADPH + H+ (R07407, EC 1.4.1.21). Catalysed by aspartate dehydrogenase: MSBR3_1577.
2. Iminoaspartate <=> Quinolinate. Quinolinate + 2 H2O + Orthophosphate <=> Iminoaspartate + Glycerone phosphate (R04292, EC 2.5.1.72). Catalysed by quinolinate synthase: MSBR3_0968, MSBR3_1578.
3. Quinolinate <=> Nicotinate D-ribonucleotide. Nicotinate D-ribonucleotide + Diphosphate + CO2 <=> Quinolinate + 5-Phospho-alpha-D-ribose 1-diphosphate (R03348, EC 2.4.2.19). Catalysed by nicotinate-nucleotide pyrophosphorylase (carboxylating): MSBR3_1576, MSBR3_2191.
4. Nicotinate D-ribonucleotide <=> Deamino-NAD+. ATP + Nicotinate D-ribonucleotide <=> Diphosphate + Deamino-NAD+ (R03005, EC 2.7.7.1). Catalysed by nicotinamide-nucleotide adenylyltransferase: MSBR3_2773.
5. Deamino-NAD+ <=> NAD+. ATP + Deamino-NAD+ + Ammonia <=> AMP + Diphosphate + NAD+ (R00189, EC 6.3.1.5). Catalysed by NAD+ synthase: MSBR3_1474, MSBR3_2783.

[Methionine biosynthesis, aspartate => homoserine => methionine (module M00017, partly present)]
1. L-Aspartate <=> 4-Phospho-L-aspartate. Reaction R00480 (MSBR3_2298), as in step 1 of module M00527.
2. 4-Phospho-L-aspartate <=> L-Aspartate 4-semialdehyde. Reaction R02291 (MSBR3_2080), as in step 2 of module M00527.
3. L-Aspartate 4-semialdehyde <=> L-Homoserine. L-Homoserine + NAD+ <=> L-Aspartate 4-semialdehyde + NADH + H+ (R01773, EC 1.1.1.3). Catalysed by homoserine dehydrogenase: MSBR3_1351. Alternatively: L-Homoserine + NADP+ <=> L-Aspartate 4-semialdehyde + NADPH + H+ (R01775, EC 1.1.1.3). Catalysed by homoserine dehydrogenase: MSBR3_1351.
4. L-Homoserine <=> O-Succinyl-L-homoserine. Succinyl-CoA + L-Homoserine <=> CoA + O-Succinyl-L-homoserine (R01777, EC 2.3.1.46). Catalysed by homoserine O-acetyltransferase/O-succinyltransferase: MSBR3_0970.
5. O-Succinyl-L-homoserine <=> L-Cystathionine. Reaction R03260. No gene is listed for this step.
6. From the product of step 3: L-Homoserine <=> O-Phospho-L-homoserine. Reaction R01771. No gene is listed for this step.
7. O-Phospho-L-homoserine <=> L-Cystathionine. Reaction R13363. No gene is listed for this step.
8. L-Cystathionine <=> L-Homocysteine. Reaction R01286. No gene is listed for this step.
9. L-Homocysteine <=> L-Methionine. 5-Methyltetrahydropteroyltri-L-glutamate + L-Homocysteine <=> Tetrahydropteroyltri-L-glutamate + L-Methionine (R04405, EC 2.1.1.14). Catalysed by 5-methyltetrahydropteroyltriglutamate--homocysteine methyltransferase: MSBR3_0403, MSBR3_3439, MSBR3_3440.

[Pyrimidine deoxyribonucleotide biosynthesis, UDP => dTTP (module M00938, partly present)]
1. UDP <=> dUDP. Reaction R02018 (MSBR3_0487), as in step 7 of module M00053.
2. dUDP <=> dUTP. Reaction R02331 (MSBR3_1256), as in step 8 of module M00053.
3. dUTP <=> dUMP. dUTP + H2O <=> dUMP + Diphosphate (R02100, EC 3.6.1.23). Catalysed by dUTP diphosphatase: MSBR3_2088.
4. dUMP <=> dTMP. dUMP + 5,10-Methylenetetrahydrofolate <=> Dihydrofolate + dTMP (R02101, EC 2.1.1.45). Catalysed by thymidylate synthase: MSBR3_2331.
5. dTMP <=> dTDP. ATP + dTMP <=> ADP + dTDP (R02094, EC 2.7.4.9). Catalysed by dTMP kinase: MSBR3_3307.
6. dTDP <=> dTTP. ATP + dTDP <=> ADP + dTTP (R02093, EC 2.7.4.6). Catalysed by nucleoside-diphosphate kinase: MSBR3_1256.

[Coenzyme A biosynthesis, archaea, 2-oxoisovalerate => 4-phosphopantoate => CoA (module M00914, partly present)]
1. 3-Methyl-2-oxobutanoic acid <=> 2-Dehydropantoate. Reaction R01226. No gene is listed for this step.
2. 2-Dehydropantoate <=> (R)-Pantoate. Reaction R02472. No gene is listed for this step.
3. (R)-Pantoate <=> (R)-4-Phosphopantoate. ATP + (R)-Pantoate <=> ADP + (R)-4-Phosphopantoate (R09378, EC 2.7.1.169). Catalysed by pantoate kinase: MSBR3_0047.
4. (R)-4-Phosphopantoate <=> D-4'-Phosphopantothenate. ATP + (R)-4-Phosphopantoate + beta-Alanine <=> AMP + Diphosphate + D-4'-Phosphopantothenate (R09379, EC 6.3.2.36). Catalysed by 4-phosphopantoate---beta-alanine ligase: MSBR3_0048.
5. D-4'-Phosphopantothenate <=> (R)-4'-Phosphopantothenoyl-L-cysteine. CTP + D-4'-Phosphopantothenate + L-Cysteine <=> CMP + Diphosphate + (R)-4'-Phosphopantothenoyl-L-cysteine (R04231, EC 6.3.2.5). Catalysed by phosphopantothenoylcysteine decarboxylase / phosphopantothenate---cysteine ligase: MSBR3_0046.
6. (R)-4'-Phosphopantothenoyl-L-cysteine <=> Pantetheine 4'-phosphate. (R)-4'-Phosphopantothenoyl-L-cysteine <=> Pantetheine 4'-phosphate + CO2 (R03269, EC 4.1.1.36). Catalysed by phosphopantothenoylcysteine decarboxylase / phosphopantothenate---cysteine ligase: MSBR3_0046.
7. Pantetheine 4'-phosphate <=> Dephospho-CoA. ATP + Pantetheine 4'-phosphate <=> Diphosphate + Dephospho-CoA (R03035, EC 2.7.7.3). Catalysed by pantetheine-phosphate adenylyltransferase: MSBR3_1492.
8. Dephospho-CoA <=> CoA. GTP + Dephospho-CoA <=> GDP + CoA (R12608, EC 2.7.1.237). Catalysed by GTP-dependent dephospho-CoA kinase: MSBR3_2797.

[Shikimate pathway, phosphoenolpyruvate + erythrose-4P => chorismate (module M00022, partly present)]
1. Phosphoenolpyruvate + D-Erythrose 4-phosphate <=> 2-Dehydro-3-deoxy-D-arabino-heptonate 7-phosphate. Reaction R01826. No gene is listed for this step.
2. 2-Dehydro-3-deoxy-D-arabino-heptonate 7-phosphate <=> 3-Dehydroquinate. Reaction R03083. No gene is listed for this step.
3. 3-Dehydroquinate <=> 3-Dehydroshikimate. 3-Dehydroquinate <=> 3-Dehydroshikimate + H2O (R03084, EC 4.2.1.10). Catalysed by 3-dehydroquinate dehydratase I: MSBR3_2366.
4. 3-Dehydroshikimate <=> Shikimate. Shikimate + NADP+ <=> 3-Dehydroshikimate + NADPH + H+ (R02413, EC 1.1.1.25). Catalysed by shikimate dehydrogenase: MSBR3_2367.
5. Shikimate <=> Shikimate 3-phosphate. ATP + Shikimate <=> ADP + Shikimate 3-phosphate (R02412, EC 2.7.1.71). Catalysed by shikimate kinase: MSBR3_0596, MSBR3_0785.
6. Shikimate 3-phosphate <=> 5-O-(1-Carboxyvinyl)-3-phosphoshikimate. Phosphoenolpyruvate + Shikimate 3-phosphate <=> Orthophosphate + 5-O-(1-Carboxyvinyl)-3-phosphoshikimate (R03460, EC 2.5.1.19). Catalysed by 3-phosphoshikimate 1-carboxyvinyltransferase: MSBR3_2332.
7. 5-O-(1-Carboxyvinyl)-3-phosphoshikimate <=> Chorismate. 5-O-(1-Carboxyvinyl)-3-phosphoshikimate <=> Chorismate + Orthophosphate (R01714, EC 4.2.3.5). Catalysed by chorismate synthase: MSBR3_1975.

[Riboflavin biosynthesis, fungi, GTP => riboflavin/FMN/FAD (module M00911, partly present)]
1. GTP <=> 2,5-Diamino-6-(5-phospho-D-ribosylamino)pyrimidin-4(3H)-one. Reaction R00425. No gene is listed for this step.
2. 2,5-Diamino-6-(5-phospho-D-ribosylamino)pyrimidin-4(3H)-one => 2,5-Diamino-6-(5-phospho-D-ribitylamino)pyrimidin-4(3H)-one. 2,5-Diamino-6-(5-phospho-D-ribosylamino)pyrimidin-4(3H)-one + NADH + H+ <=> 2,5-Diamino-6-(5-phospho-D-ribitylamino)pyrimidin-4(3H)-one + NAD+ (R09375, EC 1.1.1.302). Catalysed by 2,5-diamino-6-(ribosylamino)-4(3H)-pyrimidinone 5'-phosphate reductase: MSBR3_3015, MSBR3_3257. Alternatively: 2,5-Diamino-6-(5-phospho-D-ribosylamino)pyrimidin-4(3H)-one + NADPH + H+ <=> 2,5-Diamino-6-(5-phospho-D-ribitylamino)pyrimidin-4(3H)-one + NADP+ (R09376, EC 1.1.1.302). Catalysed by 2,5-diamino-6-(ribosylamino)-4(3H)-pyrimidinone 5'-phosphate reductase: MSBR3_3015, MSBR3_3257.
3. 2,5-Diamino-6-(5-phospho-D-ribitylamino)pyrimidin-4(3H)-one <=> 5-Amino-6-(5'-phospho-D-ribitylamino)uracil. Reaction R09377. No gene is listed for this step.
4. 5-Amino-6-(5'-phospho-D-ribitylamino)uracil <=> 5-Amino-6-(1-D-ribitylamino)uracil. Reaction R07280. No gene is listed for this step.
5. New starting compound: D-Ribulose 5-phosphate <=> L-3,4-Dihydroxybutan-2-one 4-phosphate. D-Ribulose 5-phosphate <=> L-3,4-Dihydroxybutan-2-one 4-phosphate + Formate (R07281, EC 4.1.99.12). Catalysed by 3,4-dihydroxy 2-butanone 4-phosphate synthase: MSBR3_1973.
6. 5-Amino-6-(1-D-ribitylamino)uracil + L-3,4-Dihydroxybutan-2-one 4-phosphate <=> 6,7-Dimethyl-8-(D-ribityl)lumazine. 5-Amino-6-(1-D-ribitylamino)uracil + L-3,4-Dihydroxybutan-2-one 4-phosphate <=> 6,7-Dimethyl-8-(D-ribityl)lumazine + 2 H2O + Orthophosphate (R04457, EC 2.5.1.78). Catalysed by 6,7-dimethyl-8-ribityllumazine synthase: MSBR3_2448.
7. 6,7-Dimethyl-8-(D-ribityl)lumazine <=> Riboflavin. 2 6,7-Dimethyl-8-(D-ribityl)lumazine <=> Riboflavin + 5-Amino-6-(1-D-ribitylamino)uracil (R00066, EC 2.5.1.9). Catalysed by riboflavin synthase: MSBR3_2449.
8. Riboflavin <=> FMN. Reaction R00549. No gene is listed for this step.
9. FMN <=> FAD. ATP + FMN <=> Diphosphate + FAD (R00161, EC 2.7.7.2). Catalysed by FAD synthetase: MSBR3_2446.

[Phenylalanine biosynthesis, chorismate => phenylpyruvate => phenylalanine (module M00024, partly present)]
1. Chorismate <=> Prephenate (R01715, EC 5.4.99.5). Catalysed by chorismate mutase: MSBR3_0595.
2. Prephenate <=> Phenylpyruvate. Prephenate <=> Phenylpyruvate + H2O + CO2 (R01373, EC 4.2.1.51). Catalysed by prephenate dehydratase: MSBR3_1649.
3. Phenylpyruvate <=> L-Phenylalanine. L-Phenylalanine + 2-Oxoglutarate <=> Phenylpyruvate + L-Glutamate (R00694, EC 2.6.1.1, 2.6.1.9). Catalysed by aspartate aminotransferase: MSBR3_0601, MSBR3_2447; histidinol-phosphate aminotransferase: MSBR3_2308.

[Tyrosine biosynthesis, chorismate => HPP => tyrosine (module M00025, partly present)]
1. Chorismate <=> Prephenate. Reaction R01715 (MSBR3_0595), as in step 1 of module M00024.
2. Prephenate <=> 3-(4-Hydroxyphenyl)pyruvate. Prephenate + NAD+ <=> 3-(4-Hydroxyphenyl)pyruvate + CO2 + NADH + H+ (R01728, EC 1.3.1.12). Catalysed by prephenate dehydrogenase: MSBR3_2368.
3. 3-(4-Hydroxyphenyl)pyruvate <=> L-Tyrosine. L-Tyrosine + 2-Oxoglutarate <=> 3-(4-Hydroxyphenyl)pyruvate + L-Glutamate (R00734, EC 2.6.1.1, 2.6.1.9). Catalysed by aspartate aminotransferase: MSBR3_0601, MSBR3_2447; histidinol-phosphate aminotransferase: MSBR3_2308.

[Guanine ribonucleotide biosynthesis, IMP => GDP,GTP (module M00050, partly present)]
1. IMP <=> Xanthosine 5'-phosphate. Reaction R01130. No gene is listed for this step.
2. Xanthosine 5'-phosphate <=> GMP. ATP + Xanthosine 5'-phosphate + Ammonia <=> AMP + Diphosphate + GMP (R01230, EC 6.3.5.2). Catalysed by GMP synthase (glutamine-hydrolysing): MSBR3_2363, MSBR3_3382. Alternatively: ATP + Xanthosine 5'-phosphate + L-Glutamine + H2O <=> AMP + Diphosphate + GMP + L-Glutamate (R01231, EC 6.3.5.2). Catalysed by GMP synthase (glutamine-hydrolysing): MSBR3_2363, MSBR3_3382.
3. GMP <=> GDP. Reaction R00332. No gene is listed for this step.
4. GDP <=> GTP. ATP + GDP <=> ADP + GTP (R00330, EC 2.7.4.6). Catalysed by nucleoside-diphosphate kinase: MSBR3_1256.

[C1-unit interconversion, prokaryotes (module M00140, partly present)]
1. Tetrahydrofolate <=> 5,10-Methylenetetrahydrofolate. 5,10-Methylenetetrahydrofolate + Glycine + H2O <=> Tetrahydrofolate + L-Serine (R00945, EC 2.1.2.1). Catalysed by glycine hydroxymethyltransferase: MSBR3_1470.
2. 5,10-Methylenetetrahydrofolate <=> 5,10-Methenyltetrahydrofolate. 5,10-Methylenetetrahydrofolate + NADP+ <=> 5,10-Methenyltetrahydrofolate + NADPH (R01220, EC 1.5.1.5). Catalysed by methylenetetrahydrofolate dehydrogenase (NADP+) / methenyltetrahydrofolate cyclohydrolase: MSBR3_1469.
3. 5,10-Methenyltetrahydrofolate <=> 10-Formyltetrahydrofolate. 5,10-Methenyltetrahydrofolate + H2O <=> 10-Formyltetrahydrofolate + H+ (R01655, EC 3.5.4.9). Catalysed by methylenetetrahydrofolate dehydrogenase (NADP+) / methenyltetrahydrofolate cyclohydrolase: MSBR3_1469.
4. 10-Formyltetrahydrofolate <=> Tetrahydrofolate. Reaction R00943. No gene is listed for this step.

[UDP-GalNAc biosynthesis, Fru-6P => UDP-GalNAc (module M01002, partly present)]
1. D-Fructose 6-phosphate <=> D-Glucosamine 6-phosphate. Reaction R00768 (MSBR3_2498), as in step 1 of module M00909.
2. D-Glucosamine 6-phosphate <=> D-Galactosamine 6-phosphate. Reaction R12220. No gene is listed for this step.
3. D-Galactosamine 6-phosphate <=> alpha-D-Galactosamine 1-phosphate. Reaction R12221. No gene is listed for this step.
4. alpha-D-Galactosamine 1-phosphate <=> N-Acetyl-alpha-D-galactosamine 1-phosphate. Acetyl-CoA + alpha-D-Galactosamine 1-phosphate <=> CoA + N-Acetyl-alpha-D-galactosamine 1-phosphate (R12242, EC 2.3.1.276). Catalysed by UDP-N-acetylglucosamine diphosphorylase / glucose-1-phosphate thymidylyltransferase / UDP-N-acetylgalactosamine diphosphorylase / glucosamine-1-phosphate N-acetyltransferase / galactosamine-1-phosphate N-acetyltransferase: MSBR3_2500.
5. N-Acetyl-alpha-D-galactosamine 1-phosphate <=> UDP-N-acetyl-D-galactosamine. UTP + N-Acetyl-alpha-D-galactosamine 1-phosphate <=> Diphosphate + UDP-N-acetyl-D-galactosamine (R10183, EC 2.7.7.83). Catalysed by UDP-N-acetylglucosamine diphosphorylase / glucose-1-phosphate thymidylyltransferase / UDP-N-acetylgalactosamine diphosphorylase / glucosamine-1-phosphate N-acetyltransferase / galactosamine-1-phosphate N-acetyltransferase: MSBR3_2500.

[Polyamine biosynthesis, arginine => agmatine => putrescine => spermidine (module M00133, partly present)]
1. L-Arginine <=> Agmatine. L-Arginine <=> Agmatine + CO2 (R00566, EC 4.1.1.19). Catalysed by arginine decarboxylase: MSBR3_0324, MSBR3_2482.
2. Agmatine <=> Putrescine. Agmatine + H2O <=> Putrescine + Urea (R01157, EC 3.5.3.11). Catalysed by agmatinase: MSBR3_3212.
3. New starting compound: S-Adenosyl-L-methionine <=> S-Adenosylmethioninamine. Reaction R00178. No gene is listed for this step.
4. S-Adenosylmethioninamine + Putrescine <=> Spermidine. Reaction R01920. No gene is listed for this step.

[UDP-Glc biosynthesis, Glc => UDP-Glc (module M00549, partly present)]
1. alpha-D-Glucose <=> alpha-D-Glucose 6-phosphate. Reaction R01786 or R02189. No gene is listed for this step.
2. alpha-D-Glucose 6-phosphate <=> D-Glucose 1-phosphate. D-Glucose 1-phosphate <=> alpha-D-Glucose 6-phosphate (R00959, EC 5.4.2.2). Catalysed by phosphomannomutase / phosphoglucomutase: MSBR3_2120.
3. D-Glucose 1-phosphate <=> UDP-glucose. UTP + D-Glucose 1-phosphate <=> Diphosphate + UDP-glucose (R00289, EC 2.7.7.9). Catalysed by UTP--glucose-1-phosphate uridylyltransferase: MSBR3_0266, MSBR3_3326.

[Galactose degradation, Leloir pathway, galactose => alpha-D-glucose-1P (module M00632, partly present)]
1. D-Galactose <=> alpha-D-Galactose. Reaction R10619. No gene is listed for this step.
2. alpha-D-Galactose <=> alpha-D-Galactose 1-phosphate. Reaction R01092. No gene is listed for this step.
3. alpha-D-Galactose 1-phosphate + UDP-glucose <=> UDP-alpha-D-galactose + D-Glucose 1-phosphate. UDP-glucose + alpha-D-Galactose 1-phosphate <=> D-Glucose 1-phosphate + UDP-alpha-D-galactose (R00955, EC 2.7.7.12). Catalysed by UDPglucose--hexose-1-phosphate uridylyltransferase: MSBR3_2809.
4. UDP-alpha-D-galactose <=> UDP-glucose. UDP-glucose <=> UDP-alpha-D-galactose (R00291, EC 5.1.3.2). Catalysed by UDP-glucose 4-epimerase: MSBR3_1602, MSBR3_1611, MSBR3_1625, MSBR3_3327, MSBR3_3349.

[Glycogen degradation, glycogen => glucose-6P (module M00855, partly present)]
1. Starch <=> D-Glucose 1-phosphate. Starch + Orthophosphate <=> Amylose + D-Glucose 1-phosphate (R02111, EC 2.4.1.1). Catalysed by glycogen phosphorylase: MSBR3_0937.
2. D-Glucose 1-phosphate <=> D-Glucose 6-phosphate (R08639, EC 5.4.2.2). Catalysed by phosphomannomutase / phosphoglucomutase: MSBR3_2120.

[Guanine ribonucleotide degradation, GMP => Urate (module M00959, partly present)]
1. GMP <=> Guanosine. GMP + H2O <=> Guanosine + Orthophosphate (R01227, EC 3.1.3.5). Catalysed by 5'-nucleotidase: MSBR3_2932; 5'/3'-nucleotidase: MSBR3_3394.
2. Guanosine <=> Guanine. Reaction R02147. No gene is listed for this step.
3. Guanine <=> Xanthine. Guanine + H2O <=> Xanthine + Ammonia (R01676, EC 3.5.4.3). Catalysed by guanine deaminase: MSBR3_0444.
4. Xanthine <=> Urate. Reaction R02103 or R02107. No gene is listed for this step.

[UDP-GalNAcA biosynthesis, UDP-GlcNAc => UDP-GalNAcA (module M01036, partly present)]
1. UDP-N-acetyl-alpha-D-glucosamine <=> UDP-N-acetyl-2-amino-2-deoxy-D-glucuronate. Reaction R00421. No gene is listed for this step.
2. UDP-N-acetyl-2-amino-2-deoxy-D-glucuronate <=> UDP-N-acetyl-D-galactosaminuronic acid (R08706, EC 5.1.3.45). Catalysed by UDP-N-acetylglucosamine/UDP-N-acetyl-alpha-D-glucosaminouronate 4-epimerase: MSBR3_1625.
3. From the substrate of step 1: UDP-N-acetyl-alpha-D-glucosamine <=> UDP-N-acetyl-D-galactosamine (R00418, EC 5.1.3.7). Catalysed by UDP-N-acetylglucosamine/UDP-N-acetyl-alpha-D-glucosaminouronate 4-epimerase: MSBR3_1625.
4. UDP-N-acetyl-D-galactosamine <=> UDP-N-acetyl-D-galactosaminuronic acid. Reaction R06894. No gene is listed for this step.

[Further reactions]
Acetoacetyl-[acp] <=> (3R)-3-Hydroxybutanoyl-[acyl-carrier protein]. (3R)-3-Hydroxybutanoyl-[acyl-carrier protein] + NADP+ <=> Acetoacetyl-[acp] + NADPH + H+ (R04533, EC 1.1.1.100). Catalysed by 3-oxoacyl-[acyl-carrier protein] reductase: MSBR3_0299.
3-Oxohexanoyl-[acp] <=> (3R)-3-Hydroxyhexanoyl-[acyl-carrier protein]. (3R)-3-Hydroxyhexanoyl-[acyl-carrier protein] + NADP+ <=> 3-Oxohexanoyl-[acp] + NADPH + H+ (R04953, EC 1.1.1.100). Catalysed by 3-oxoacyl-[acyl-carrier protein] reductase: MSBR3_0299.
3-Oxooctanoyl-[acp] <=> (3R)-3-Hydroxyoctanoyl-[acyl-carrier protein]. (3R)-3-Hydroxyoctanoyl-[acyl-carrier protein] + NADP+ <=> 3-Oxooctanoyl-[acp] + NADPH + H+ (R04536, EC 1.1.1.100). Catalysed by 3-oxoacyl-[acyl-carrier protein] reductase: MSBR3_0299.
